Cardiolipin Biosynthesis CL(i-12:0/a-17:0/21:0/24:0) (SMP0419681)

Organism: Mus musculus
Category: Metabolite Pathway / Metabolic

Description:
Cardiolipin (CL) is an important component of the inner mitochondrial membrane where it constitutes about 20% of the total lipid composition. It is essential for the optimal function of numerous enzymes that are involved in mitochondrial energy metabolism (Wikipedia). Cardiolipin biosynthesis occurs mainly in the mitochondria, but there also exists an alternative synthesis route for CDP-diacylglycerol that takes place in the endoplasmic reticulum. This second route may supplement this pathway. All membrane-localized enzymes are coloured dark green in the image. First, dihydroxyacetone phosphate (or glycerone phosphate) from glycolysis is used by the cytosolic enzyme glycerol-3-phosphate dehydrogenase [NAD(+)] to synthesize sn-glycerol 3-phosphate. Second, the mitochondrial outer membrane enzyme glycerol-3-phosphate acyltransferase esterifies an acyl-group to the sn-1 position of sn-glycerol 3-phosphate to form 1-acyl-sn-glycerol 3-phosphate (lysophosphatidic acid or LPA). Third, the enzyme 1-acyl-sn-glycerol-3-phosphate acyltransferase converts LPA into phosphatidic acid (PA or 1,2-diacyl-sn-glycerol 3-phosphate) by esterifying an acyl-group to the sn-2 position of the glycerol backbone. PA is then transferred to the inner mitochondrial membrane to continue cardiolipin synthesis. Fourth, magnesium-dependent phosphatidate cytidylyltransferase catalyzes the conversion of PA into CDP-diacylglycerol. Fifth, CDP-diacylglycerol--glycerol-3-phosphate 3-phosphatidyltransferase synthesizes phosphatidylglycerophosphate (PGP). Sixth, phosphatidylglycerophosphatase and protein-tyrosine phosphatase dephosphorylates PGP to form phosphatidylglycerol (PG). Last, cardiolipin synthase catalyzes the synthesis of cardiolipin by transferring a phosphatidyl group from a second CDP-diacylglycerol to PG. It requires a divalent metal cation cofactor.

Reactions among these elements:
1. Dihydroxyacetone phosphate + NADH => Glycerol 3-phosphate + NAD; enzyme: Glycerol-3-phosphate dehydrogenase [NAD(+)], cytoplasmic (Gpd1)
2. Isododecanoyl-CoA + Glycerol 3-phosphate => Coenzyme A + LysoPA(i-12:0/0:0); enzyme: Glycerol-3-phosphate acyltransferase
3. LysoPA(i-12:0/0:0) + Anteisoheptadecanoyl-CoA => PA(i-12:0/a-17:0) + Coenzyme A; enzyme: 1-Acyl-sn-glycerol-3-phosphate acyltransferase epsilon
4. Cytidine triphosphate + PA(i-12:0/a-17:0) => Pyrophosphate + CDP-DG(i-12:0/a-17:0); enzyme: Phosphatidate cytidylyltransferase 2
5. CDP-DG(i-12:0/a-17:0) + Glycerol 3-phosphate => PGP(i-12:0/a-17:0) + Cytidine monophosphate; enzyme: CDP-diacylglycerol--glycerol-3-phosphate 3-phosphatidyltransferase, mitochondrial

Proteins:
Glycerol-3-phosphate dehydrogenase [NAD(+)], cytoplasmic (Gpd1, P13707); Glycerol-3-phosphate dehydrogenase [NAD(+)], cytoplasmic (Gpd1, Q5DTS5); 1-Acyl-sn-glycerol-3-phosphate acyltransferase epsilon (Agpat5, Q9D1E8); 1-acyl-sn-glycerol-3-phosphate acyltransferase epsilon (Agpat5, Q8CGN6); Phosphatidate cytidylyltransferase 2 (Cds2, Q99L43); Phosphatidate cytidylyltransferase 2 (Cds2, Q6NSU1); CDP-diacylglycerol--glycerol-3-phosphate 3-phosphatidyltransferase, mitochondrial (Pgs1, Q8BHF7); CDP-diacylglycerol--glycerol-3-phosphate 3-phosphatidyltransferase, mitochondrial (Pgs1, Q8R4R7); Phosphatidylglycerophosphatase and protein-tyrosine phosphatase 1 (Ptpmt1, Q66GT5); Phosphatidylglycerophosphatase and protein-tyrosine phosphatase 1 (Ptpmt1, Q9D622); Glycerol-3-phosphate acyltransferase; Cardiolipin synthase

Genes in the diagram:
Gpam, Crls1

Metabolites:
Anteisoheptadecanoyl-CoA; CDP-DG(i-12:0/a-17:0); Coenzyme A; Cytidine monophosphate; Cytidine triphosphate; Dihydroxyacetone phosphate; Glycerol 3-phosphate; Hydrogen Ion; Isododecanoyl-CoA; LysoPA(i-12:0/0:0); NAD; NADH; PA(i-12:0/a-17:0); PG(16:0/16:0); PGP(i-12:0/a-17:0); Phosphate; Pyrophosphate; Water

References:
PMID 3027100, PMID 3755721, PMID 3015943, PMID 1721057, PMID 16682971, PMID 16141072